One subsystem of MOLT_4_Zielinski_2017_core (PhysiCelldFBA/dfba_sbml_models), a genome-scale metabolic model of Homo sapiens: 12 reactions.
The model file names no subsystems; reactions are grouped by the subsystem or pathway that their identifiers have in BiGG, VMH, KEGG or MetaCyc, so a group may be only a fragment of its pathway.

- ADP [cytosol] ⇌ ADP [peroxisome]. ADP transporter, peroxisomal, no gene assigned.
- ATP [cytosol] ⇌ ATP [peroxisome]. ATP transporter, peroxisomal, no gene assigned.
- CO2 [cytosol] ⇌ CO2 [peroxisome]. CO2 peroxisomal transport, no gene assigned.
- CoA [cytosol] ⇌ CoA [peroxisome]. coenzyme A transport, peroxisomal, no gene assigned.
- Farnesyl diphosphate [peroxisome] ⇌ Farnesyl diphosphate [endoplasmic reticulum]. lipid, flip-flop intracellular transport, no gene assigned.
- H2O [cytosol] ⇌ H2O [peroxisome]. H2O transport, peroxisomal, no gene assigned.
- Hydroxymethylglutaryl-CoA [cytosol] ⇌ Hydroxymethylglutaryl-CoA [peroxisome]. Hydroxymethylglutaryl-CoA reversible peroxisomal transport, no gene assigned.
- H+ [cytosol] ⇌ H+ [peroxisome]. H transporter, peroxisome, no gene assigned.
- NADPH [cytosol] → NADPH [peroxisome]. NADPH transporter, peroxisome, no gene assigned.
- NADP+ [peroxisome] → NADP+ [cytosol]. NADP transporter, peroxisome, no gene assigned.
- O2 [cytosol] ⇌ O2 [peroxisome]. O2  transport, peroxisomal, no gene assigned.
- Diphosphate [cytosol] ⇌ Diphosphate [peroxisome]. Diphosphate transporter, peroxisome, no gene assigned.

Subsystem: Transport, Peroxisomal